Skeletal Muscle ['T1(81414)'] (ACabbia/tissueModels-distance): Transport, Lysosomal (part 1 of 2)
Organism: an organism or community that the file does not name
28 reactions and 23 genes.
The model file names no subsystems; reactions are grouped by the subsystem or pathway that their identifiers have in BiGG, VMH, KEGG or MetaCyc, so a group may be only a fragment of its pathway.

1. N-acetyl-glucosamine lysosomal efflux
   aldehydo-N-acetyl-D-glucosamine [lysosome] → aldehydo-N-acetyl-D-glucosamine [cytoplasm]

2. N-acetylneuraminate transport into lysososme
   N-acetylneuraminate [cytoplasm] + H+ [cytoplasm] ⇌ N-acetylneuraminate [lysosome] + H+ [lysosome]
   Genes: HGNC:10933

3. V-type ATPase, H+ transporting, lysosomal, EC 3.6.3.14
   ATP(4-) [cytoplasm] + H2O [cytoplasm] → ADP(3-) [cytoplasm] + H+ [lysosome] + phosphate [cytoplasm]
   Genes: (HGNC:11647 and HGNC:13527 and HGNC:13724 and HGNC:16832 and HGNC:18125 and HGNC:18264 and HGNC:18265 and HGNC:18303 and HGNC:851 and HGNC:853 and HGNC:855 and HGNC:861 and HGNC:863) or (HGNC:11647 and HGNC:13527 and HGNC:13724 and HGNC:16832 and HGNC:18125 and HGNC:18264 and HGNC:18265 and HGNC:18303 and HGNC:851 and HGNC:854 and HGNC:855 and HGNC:861 and HGNC:863) or (HGNC:11647 and HGNC:13527 and HGNC:13724 and HGNC:16832 and HGNC:18125 and HGNC:18264 and HGNC:18303 and HGNC:851 and HGNC:853 and HGNC:855 and HGNC:861 and HGNC:862 and HGNC:863) or (HGNC:11647 and HGNC:13527 and HGNC:13724 and HGNC:16832 and HGNC:18125 and HGNC:18264 and HGNC:18303 and HGNC:851 and HGNC:853 and HGNC:855 and HGNC:861 and HGNC:863 and HGNC:864) or (HGNC:11647 and HGNC:13527 and HGNC:13724 and HGNC:16832 and HGNC:18125 and HGNC:18264 and HGNC:18303 and HGNC:851 and HGNC:854 and HGNC:855 and HGNC:861 and HGNC:862 and HGNC:863) or (HGNC:11647 and HGNC:13527 and HGNC:13724 and HGNC:16832 and HGNC:18125 and HGNC:18264 and HGNC:18303 and HGNC:851 and HGNC:854 and HGNC:855 and HGNC:861 and HGNC:863 and HGNC:864) or (HGNC:11647 and HGNC:13527 and HGNC:13724 and HGNC:16832 and HGNC:18125 and HGNC:18265 and HGNC:18303 and HGNC:851 and HGNC:853 and HGNC:855 and HGNC:856 and HGNC:861 and HGNC:863) or (HGNC:11647 and HGNC:13527 and HGNC:13724 and HGNC:16832 and HGNC:18125 and HGNC:18265 and HGNC:18303 and HGNC:851 and HGNC:854 and HGNC:855 and HGNC:856 and HGNC:861 and HGNC:863) or (HGNC:11647 and HGNC:13527 and HGNC:13724 and HGNC:16832 and HGNC:18125 and HGNC:18303 and HGNC:851 and HGNC:853 and HGNC:855 and HGNC:856 and HGNC:861 and HGNC:862 and HGNC:863) or (HGNC:11647 and HGNC:13527 and HGNC:13724 and HGNC:16832 and HGNC:18125 and HGNC:18303 and HGNC:851 and HGNC:853 and HGNC:855 and HGNC:856 and HGNC:861 and HGNC:863 and HGNC:864) or (HGNC:11647 and HGNC:13527 and HGNC:13724 and HGNC:16832 and HGNC:18125 and HGNC:18303 and HGNC:851 and HGNC:854 and HGNC:855 and HGNC:856 and HGNC:861 and HGNC:862 and HGNC:863) or (HGNC:11647 and HGNC:13527 and HGNC:13724 and HGNC:16832 and HGNC:18125 and HGNC:18303 and HGNC:851 and HGNC:854 and HGNC:855 and HGNC:856 and HGNC:861 and HGNC:863 and HGNC:864) or (HGNC:11647 and HGNC:13527 and HGNC:13724 and HGNC:16832 and HGNC:18264 and HGNC:18265 and HGNC:18303 and HGNC:851 and HGNC:853 and HGNC:855 and HGNC:857 and HGNC:861 and HGNC:863) or (HGNC:11647 and HGNC:13527 and HGNC:13724 and HGNC:16832 and HGNC:18264 and HGNC:18265 and HGNC:18303 and HGNC:851 and HGNC:854 and HGNC:855 and HGNC:857 and HGNC:861 and HGNC:863) or (HGNC:11647 and HGNC:13527 and HGNC:13724 and HGNC:16832 and HGNC:18264 and HGNC:18303 and HGNC:851 and HGNC:853 and HGNC:855 and HGNC:857 and HGNC:861 and HGNC:862 and HGNC:863) or (HGNC:11647 and HGNC:13527 and HGNC:13724 and HGNC:16832 and HGNC:18264 and HGNC:18303 and HGNC:851 and HGNC:853 and HGNC:855 and HGNC:857 and HGNC:861 and HGNC:863 and HGNC:864) or (HGNC:11647 and HGNC:13527 and HGNC:13724 and HGNC:16832 and HGNC:18264 and HGNC:18303 and HGNC:851 and HGNC:854 and HGNC:855 and HGNC:857 and HGNC:861 and HGNC:862 and HGNC:863) or (HGNC:11647 and HGNC:13527 and HGNC:13724 and HGNC:16832 and HGNC:18264 and HGNC:18303 and HGNC:851 and HGNC:854 and HGNC:855 and HGNC:857 and HGNC:861 and HGNC:863 and HGNC:864) or (HGNC:11647 and HGNC:13527 and HGNC:13724 and HGNC:16832 and HGNC:18265 and HGNC:18303 and HGNC:851 and HGNC:853 and HGNC:855 and HGNC:856 and HGNC:857 and HGNC:861 and HGNC:863) or (HGNC:11647 and HGNC:13527 and HGNC:13724 and HGNC:16832 and HGNC:18265 and HGNC:18303 and HGNC:851 and HGNC:854 and HGNC:855 and HGNC:856 and HGNC:857 and HGNC:861 and HGNC:863) or (HGNC:11647 and HGNC:13527 and HGNC:13724 and HGNC:16832 and HGNC:18303 and HGNC:851 and HGNC:853 and HGNC:855 and HGNC:856 and HGNC:857 and HGNC:861 and HGNC:862 and HGNC:863) or (HGNC:11647 and HGNC:13527 and HGNC:13724 and HGNC:16832 and HGNC:18303 and HGNC:851 and HGNC:853 and HGNC:855 and HGNC:856 and HGNC:857 and HGNC:861 and HGNC:863 and HGNC:864) or (HGNC:11647 and HGNC:13527 and HGNC:13724 and HGNC:16832 and HGNC:18303 and HGNC:851 and HGNC:854 and HGNC:855 and HGNC:856 and HGNC:857 and HGNC:861 and HGNC:862 and HGNC:863) or (HGNC:11647 and HGNC:13527 and HGNC:13724 and HGNC:16832 and HGNC:18303 and HGNC:851 and HGNC:854 and HGNC:855 and HGNC:856 and HGNC:857 and HGNC:861 and HGNC:863 and HGNC:864) or (HGNC:11647 and HGNC:13527 and HGNC:16832 and HGNC:18125 and HGNC:18264 and HGNC:18265 and HGNC:18266 and HGNC:18303 and HGNC:851 and HGNC:853 and HGNC:855 and HGNC:861 and HGNC:863) or (HGNC:11647 and HGNC:13527 and HGNC:16832 and HGNC:18125 and HGNC:18264 and HGNC:18265 and HGNC:18266 and HGNC:18303 and HGNC:851 and HGNC:854 and HGNC:855 and HGNC:861 and HGNC:863) or (HGNC:11647 and HGNC:13527 and HGNC:16832 and HGNC:18125 and HGNC:18264 and HGNC:18266 and HGNC:18303 and HGNC:851 and HGNC:853 and HGNC:855 and HGNC:861 and HGNC:862 and HGNC:863) or (HGNC:11647 and HGNC:13527 and HGNC:16832 and HGNC:18125 and HGNC:18264 and HGNC:18266 and HGNC:18303 and HGNC:851 and HGNC:853 and HGNC:855 and HGNC:861 and HGNC:863 and HGNC:864) or (HGNC:11647 and HGNC:13527 and HGNC:16832 and HGNC:18125 and HGNC:18264 and HGNC:18266 and HGNC:18303 and HGNC:851 and HGNC:854 and HGNC:855 and HGNC:861 and HGNC:862 and HGNC:863) or (HGNC:11647 and HGNC:13527 and HGNC:16832 and HGNC:18125 and HGNC:18264 and HGNC:18266 and HGNC:18303 and HGNC:851 and HGNC:854 and HGNC:855 and HGNC:861 and HGNC:863 and HGNC:864) or (HGNC:11647 and HGNC:13527 and HGNC:16832 and HGNC:18125 and HGNC:18265 and HGNC:18266 and HGNC:18303 and HGNC:851 and HGNC:853 and HGNC:855 and HGNC:856 and HGNC:861 and HGNC:863) or (HGNC:11647 and HGNC:13527 and HGNC:16832 and HGNC:18125 and HGNC:18265 and HGNC:18266 and HGNC:18303 and HGNC:851 and HGNC:854 and HGNC:855 and HGNC:856 and HGNC:861 and HGNC:863) or (HGNC:11647 and HGNC:13527 and HGNC:16832 and HGNC:18125 and HGNC:18266 and HGNC:18303 and HGNC:851 and HGNC:853 and HGNC:855 and HGNC:856 and HGNC:861 and HGNC:862 and HGNC:863) or (HGNC:11647 and HGNC:13527 and HGNC:16832 and HGNC:18125 and HGNC:18266 and HGNC:18303 and HGNC:851 and HGNC:853 and HGNC:855 and HGNC:856 and HGNC:861 and HGNC:863 and HGNC:864) or (HGNC:11647 and HGNC:13527 and HGNC:16832 and HGNC:18125 and HGNC:18266 and HGNC:18303 and HGNC:851 and HGNC:854 and HGNC:855 and HGNC:856 and HGNC:861 and HGNC:862 and HGNC:863) or (HGNC:11647 and HGNC:13527 and HGNC:16832 and HGNC:18125 and HGNC:18266 and HGNC:18303 and HGNC:851 and HGNC:854 and HGNC:855 and HGNC:856 and HGNC:861 and HGNC:863 and HGNC:864) or (HGNC:11647 and HGNC:13527 and HGNC:16832 and HGNC:18264 and HGNC:18265 and HGNC:18266 and HGNC:18303 and HGNC:851 and HGNC:853 and HGNC:855 and HGNC:857 and HGNC:861 and HGNC:863) or (HGNC:11647 and HGNC:13527 and HGNC:16832 and HGNC:18264 and HGNC:18265 and HGNC:18266 and HGNC:18303 and HGNC:851 and HGNC:854 and HGNC:855 and HGNC:857 and HGNC:861 and HGNC:863) or (HGNC:11647 and HGNC:13527 and HGNC:16832 and HGNC:18264 and HGNC:18266 and HGNC:18303 and HGNC:851 and HGNC:853 and HGNC:855 and HGNC:857 and HGNC:861 and HGNC:862 and HGNC:863) or (HGNC:11647 and HGNC:13527 and HGNC:16832 and HGNC:18264 and HGNC:18266 and HGNC:18303 and HGNC:851 and HGNC:853 and HGNC:855 and HGNC:857 and HGNC:861 and HGNC:863 and HGNC:864) or (HGNC:11647 and HGNC:13527 and HGNC:16832 and HGNC:18264 and HGNC:18266 and HGNC:18303 and HGNC:851 and HGNC:854 and HGNC:855 and HGNC:857 and HGNC:861 and HGNC:862 and HGNC:863) or (HGNC:11647 and HGNC:13527 and HGNC:16832 and HGNC:18264 and HGNC:18266 and HGNC:18303 and HGNC:851 and HGNC:854 and HGNC:855 and HGNC:857 and HGNC:861 and HGNC:863 and HGNC:864) or (HGNC:11647 and HGNC:13527 and HGNC:16832 and HGNC:18265 and HGNC:18266 and HGNC:18303 and HGNC:851 and HGNC:853 and HGNC:855 and HGNC:856 and HGNC:857 and HGNC:861 and HGNC:863) or (HGNC:11647 and HGNC:13527 and HGNC:16832 and HGNC:18265 and HGNC:18266 and HGNC:18303 and HGNC:851 and HGNC:854 and HGNC:855 and HGNC:856 and HGNC:857 and HGNC:861 and HGNC:863) or (HGNC:11647 and HGNC:13527 and HGNC:16832 and HGNC:18266 and HGNC:18303 and HGNC:851 and HGNC:853 and HGNC:855 and HGNC:856 and HGNC:857 and HGNC:861 and HGNC:862 and HGNC:863) or (HGNC:11647 and HGNC:13527 and HGNC:16832 and HGNC:18266 and HGNC:18303 and HGNC:851 and HGNC:853 and HGNC:855 and HGNC:856 and HGNC:857 and HGNC:861 and HGNC:863 and HGNC:864) or (HGNC:11647 and HGNC:13527 and HGNC:16832 and HGNC:18266 and HGNC:18303 and HGNC:851 and HGNC:854 and HGNC:855 and HGNC:856 and HGNC:857 and HGNC:861 and HGNC:862 and HGNC:863) or (HGNC:11647 and HGNC:13527 and HGNC:16832 and HGNC:18266 and HGNC:18303 and HGNC:851 and HGNC:854 and HGNC:855 and HGNC:856 and HGNC:857 and HGNC:861 and HGNC:863 and HGNC:864) or (HGNC:13527 and HGNC:13724 and HGNC:16832 and HGNC:18125 and HGNC:18264 and HGNC:18265 and HGNC:18303 and HGNC:18481 and HGNC:851 and HGNC:853 and HGNC:855 and HGNC:861 and HGNC:863) or (HGNC:13527 and HGNC:13724 and HGNC:16832 and HGNC:18125 and HGNC:18264 and HGNC:18265 and HGNC:18303 and HGNC:18481 and HGNC:851 and HGNC:854 and HGNC:855 and HGNC:861 and HGNC:863) or (HGNC:13527 and HGNC:13724 and HGNC:16832 and HGNC:18125 and HGNC:18264 and HGNC:18265 and HGNC:18303 and HGNC:851 and HGNC:853 and HGNC:855 and HGNC:861 and HGNC:863 and HGNC:865) or (HGNC:13527 and HGNC:13724 and HGNC:16832 and HGNC:18125 and HGNC:18264 and HGNC:18265 and HGNC:18303 and HGNC:851 and HGNC:853 and HGNC:855 and HGNC:861 and HGNC:863 and HGNC:866) or (HGNC:13527 and HGNC:13724 and HGNC:16832 and HGNC:18125 and HGNC:18264 and HGNC:18265 and HGNC:18303 and HGNC:851 and HGNC:854 and HGNC:855 and HGNC:861 and HGNC:863 and HGNC:865) or (HGNC:13527 and HGNC:13724 and HGNC:16832 and HGNC:18125 and HGNC:18264 and HGNC:18265 and HGNC:18303 and HGNC:851 and HGNC:854 and HGNC:855 and HGNC:861 and HGNC:863 and HGNC:866) or (HGNC:13527 and HGNC:13724 and HGNC:16832 and HGNC:18125 and HGNC:18264 and HGNC:18303 and HGNC:18481 and HGNC:851 and HGNC:853 and HGNC:855 and HGNC:861 and HGNC:862 and HGNC:863) or (HGNC:13527 and HGNC:13724 and HGNC:16832 and HGNC:18125 and HGNC:18264 and HGNC:18303 and HGNC:18481 and HGNC:851 and HGNC:853 and HGNC:855 and HGNC:861 and HGNC:863 and HGNC:864) or (HGNC:13527 and HGNC:13724 and HGNC:16832 and HGNC:18125 and HGNC:18264 and HGNC:18303 and HGNC:18481 and HGNC:851 and HGNC:854 and HGNC:855 and HGNC:861 and HGNC:862 and HGNC:863) or (HGNC:13527 and HGNC:13724 and HGNC:16832 and HGNC:18125 and HGNC:18264 and HGNC:18303 and HGNC:18481 and HGNC:851 and HGNC:854 and HGNC:855 and HGNC:861 and HGNC:863 and HGNC:864) or (HGNC:13527 and HGNC:13724 and HGNC:16832 and HGNC:18125 and HGNC:18264 and HGNC:18303 and HGNC:851 and HGNC:853 and HGNC:855 and HGNC:861 and HGNC:862 and HGNC:863 and HGNC:865) or (HGNC:13527 and HGNC:13724 and HGNC:16832 and HGNC:18125 and HGNC:18264 and HGNC:18303 and HGNC:851 and HGNC:853 and HGNC:855 and HGNC:861 and HGNC:862 and HGNC:863 and HGNC:866) or (HGNC:13527 and HGNC:13724 and HGNC:16832 and HGNC:18125 and HGNC:18264 and HGNC:18303 and HGNC:851 and HGNC:853 and HGNC:855 and HGNC:861 and HGNC:863 and HGNC:864 and HGNC:865) or (HGNC:13527 and HGNC:13724 and HGNC:16832 and HGNC:18125 and HGNC:18264 and HGNC:18303 and HGNC:851 and HGNC:853 and HGNC:855 and HGNC:861 and HGNC:863 and HGNC:864 and HGNC:866) or (HGNC:13527 and HGNC:13724 and HGNC:16832 and HGNC:18125 and HGNC:18264 and HGNC:18303 and HGNC:851 and HGNC:854 and HGNC:855 and HGNC:861 and HGNC:862 and HGNC:863 and HGNC:865) or (HGNC:13527 and HGNC:13724 and HGNC:16832 and HGNC:18125 and HGNC:18264 and HGNC:18303 and HGNC:851 and HGNC:854 and HGNC:855 and HGNC:861 and HGNC:862 and HGNC:863 and HGNC:866) or (HGNC:13527 and HGNC:13724 and HGNC:16832 and HGNC:18125 and HGNC:18264 and HGNC:18303 and HGNC:851 and HGNC:854 and HGNC:855 and HGNC:861 and HGNC:863 and HGNC:864 and HGNC:865) or (HGNC:13527 and HGNC:13724 and HGNC:16832 and HGNC:18125 and HGNC:18264 and HGNC:18303 and HGNC:851 and HGNC:854 and HGNC:855 and HGNC:861 and HGNC:863 and HGNC:864 and HGNC:866) or (HGNC:13527 and HGNC:13724 and HGNC:16832 and HGNC:18125 and HGNC:18265 and HGNC:18303 and HGNC:18481 and HGNC:851 and HGNC:853 and HGNC:855 and HGNC:856 and HGNC:861 and HGNC:863) or (HGNC:13527 and HGNC:13724 and HGNC:16832 and HGNC:18125 and HGNC:18265 and HGNC:18303 and HGNC:18481 and HGNC:851 and HGNC:854 and HGNC:855 and HGNC:856 and HGNC:861 and HGNC:863) or (HGNC:13527 and HGNC:13724 and HGNC:16832 and HGNC:18125 and HGNC:18265 and HGNC:18303 and HGNC:851 and HGNC:853 and HGNC:855 and HGNC:856 and HGNC:861 and HGNC:863 and HGNC:865) or (HGNC:13527 and HGNC:13724 and HGNC:16832 and HGNC:18125 and HGNC:18265 and HGNC:18303 and HGNC:851 and HGNC:853 and HGNC:855 and HGNC:856 and HGNC:861 and HGNC:863 and HGNC:866) or (HGNC:13527 and HGNC:13724 and HGNC:16832 and HGNC:18125 and HGNC:18265 and HGNC:18303 and HGNC:851 and HGNC:854 and HGNC:855 and HGNC:856 and HGNC:861 and HGNC:863 and HGNC:865) or (HGNC:13527 and HGNC:13724 and HGNC:16832 and HGNC:18125 and HGNC:18265 and HGNC:18303 and HGNC:851 and HGNC:854 and HGNC:855 and HGNC:856 and HGNC:861 and HGNC:863 and HGNC:866) or (HGNC:13527 and HGNC:13724 and HGNC:16832 and HGNC:18125 and HGNC:18303 and HGNC:18481 and HGNC:851 and HGNC:853 and HGNC:855 and HGNC:856 and HGNC:861 and HGNC:862 and HGNC:863) or (HGNC:13527 and HGNC:13724 and HGNC:16832 and HGNC:18125 and HGNC:18303 and HGNC:18481 and HGNC:851 and HGNC:853 and HGNC:855 and HGNC:856 and HGNC:861 and HGNC:863 and HGNC:864) or (HGNC:13527 and HGNC:13724 and HGNC:16832 and HGNC:18125 and HGNC:18303 and HGNC:18481 and HGNC:851 and HGNC:854 and HGNC:855 and HGNC:856 and HGNC:861 and HGNC:862 and HGNC:863) or (HGNC:13527 and HGNC:13724 and HGNC:16832 and HGNC:18125 and HGNC:18303 and HGNC:18481 and HGNC:851 and HGNC:854 and HGNC:855 and HGNC:856 and HGNC:861 and HGNC:863 and HGNC:864) or (HGNC:13527 and HGNC:13724 and HGNC:16832 and HGNC:18125 and HGNC:18303 and HGNC:851 and HGNC:853 and HGNC:855 and HGNC:856 and HGNC:861 and HGNC:862 and HGNC:863 and HGNC:865) or (HGNC:13527 and HGNC:13724 and HGNC:16832 and HGNC:18125 and HGNC:18303 and HGNC:851 and HGNC:853 and HGNC:855 and HGNC:856 and HGNC:861 and HGNC:862 and HGNC:863 and HGNC:866) or (HGNC:13527 and HGNC:13724 and HGNC:16832 and HGNC:18125 and HGNC:18303 and HGNC:851 and HGNC:853 and HGNC:855 and HGNC:856 and HGNC:861 and HGNC:863 and HGNC:864 and HGNC:865) or (HGNC:13527 and HGNC:13724 and HGNC:16832 and HGNC:18125 and HGNC:18303 and HGNC:851 and HGNC:853 and HGNC:855 and HGNC:856 and HGNC:861 and HGNC:863 and HGNC:864 and HGNC:866) or (HGNC:13527 and HGNC:13724 and HGNC:16832 and HGNC:18125 and HGNC:18303 and HGNC:851 and HGNC:854 and HGNC:855 and HGNC:856 and HGNC:861 and HGNC:862 and HGNC:863 and HGNC:865) or (HGNC:13527 and HGNC:13724 and HGNC:16832 and HGNC:18125 and HGNC:18303 and HGNC:851 and HGNC:854 and HGNC:855 and HGNC:856 and HGNC:861 and HGNC:862 and HGNC:863 and HGNC:866) or (HGNC:13527 and HGNC:13724 and HGNC:16832 and HGNC:18125 and HGNC:18303 and HGNC:851 and HGNC:854 and HGNC:855 and HGNC:856 and HGNC:861 and HGNC:863 and HGNC:864 and HGNC:865) or (HGNC:13527 and HGNC:13724 and HGNC:16832 and HGNC:18125 and HGNC:18303 and HGNC:851 and HGNC:854 and HGNC:855 and HGNC:856 and HGNC:861 and HGNC:863 and HGNC:864 and HGNC:866) or (HGNC:13527 and HGNC:13724 and HGNC:16832 and HGNC:18264 and HGNC:18265 and HGNC:18303 and HGNC:18481 and HGNC:851 and HGNC:853 and HGNC:855 and HGNC:857 and HGNC:861 and HGNC:863) or (HGNC:13527 and HGNC:13724 and HGNC:16832 and HGNC:18264 and HGNC:18265 and HGNC:18303 and HGNC:18481 and HGNC:851 and HGNC:854 and HGNC:855 and HGNC:857 and HGNC:861 and HGNC:863) or (HGNC:13527 and HGNC:13724 and HGNC:16832 and HGNC:18264 and HGNC:18265 and HGNC:18303 and HGNC:851 and HGNC:853 and HGNC:855 and HGNC:857 and HGNC:861 and HGNC:863 and HGNC:865) or (HGNC:13527 and HGNC:13724 and HGNC:16832 and HGNC:18264 and HGNC:18265 and HGNC:18303 and HGNC:851 and HGNC:853 and HGNC:855 and HGNC:857 and HGNC:861 and HGNC:863 and HGNC:866) or (HGNC:13527 and HGNC:13724 and HGNC:16832 and HGNC:18264 and HGNC:18265 and HGNC:18303 and HGNC:851 and HGNC:854 and HGNC:855 and HGNC:857 and HGNC:861 and HGNC:863 and HGNC:865) or (HGNC:13527 and HGNC:13724 and HGNC:16832 and HGNC:18264 and HGNC:18265 and HGNC:18303 and HGNC:851 and HGNC:854 and HGNC:855 and HGNC:857 and HGNC:861 and HGNC:863 and HGNC:866) or (HGNC:13527 and HGNC:13724 and HGNC:16832 and HGNC:18264 and HGNC:18303 and HGNC:18481 and HGNC:851 and HGNC:853 and HGNC:855 and HGNC:857 and HGNC:861 and HGNC:862 and HGNC:863) or (HGNC:13527 and HGNC:13724 and HGNC:16832 and HGNC:18264 and HGNC:18303 and HGNC:18481 and HGNC:851 and HGNC:853 and HGNC:855 and HGNC:857 and HGNC:861 and HGNC:863 and HGNC:864) or (HGNC:13527 and HGNC:13724 and HGNC:16832 and HGNC:18264 and HGNC:18303 and HGNC:18481 and HGNC:851 and HGNC:854 and HGNC:855 and HGNC:857 and HGNC:861 and HGNC:862 and HGNC:863) or (HGNC:13527 and HGNC:13724 and HGNC:16832 and HGNC:18264 and HGNC:18303 and HGNC:18481 and HGNC:851 and HGNC:854 and HGNC:855 and HGNC:857 and HGNC:861 and HGNC:863 and HGNC:864) or (HGNC:13527 and HGNC:13724 and HGNC:16832 and HGNC:18264 and HGNC:18303 and HGNC:851 and HGNC:853 and HGNC:855 and HGNC:857 and HGNC:861 and HGNC:862 and HGNC:863 and HGNC:865) or (HGNC:13527 and HGNC:13724 and HGNC:16832 and HGNC:18264 and HGNC:18303 and HGNC:851 and HGNC:853 and HGNC:855 and HGNC:857 and HGNC:861 and HGNC:862 and HGNC:863 and HGNC:866) or (HGNC:13527 and HGNC:13724 and HGNC:16832 and HGNC:18264 and HGNC:18303 and HGNC:851 and HGNC:853 and HGNC:855 and HGNC:857 and HGNC:861 and HGNC:863 and HGNC:864 and HGNC:865) or (HGNC:13527 and HGNC:13724 and HGNC:16832 and HGNC:18264 and HGNC:18303 and HGNC:851 and HGNC:853 and HGNC:855 and HGNC:857 and HGNC:861 and HGNC:863 and HGNC:864 and HGNC:866) or (HGNC:13527 and HGNC:13724 and HGNC:16832 and HGNC:18264 and HGNC:18303 and HGNC:851 and HGNC:854 and HGNC:855 and HGNC:857 and HGNC:861 and HGNC:862 and HGNC:863 and HGNC:865) or (HGNC:13527 and HGNC:13724 and HGNC:16832 and HGNC:18264 and HGNC:18303 and HGNC:851 and HGNC:854 and HGNC:855 and HGNC:857 and HGNC:861 and HGNC:862 and HGNC:863 and HGNC:866) or (HGNC:13527 and HGNC:13724 and HGNC:16832 and HGNC:18264 and HGNC:18303 and HGNC:851 and HGNC:854 and HGNC:855 and HGNC:857 and HGNC:861 and HGNC:863 and HGNC:864 and HGNC:865) or (HGNC:13527 and HGNC:13724 and HGNC:16832 and HGNC:18264 and HGNC:18303 and HGNC:851 and HGNC:854 and HGNC:855 and HGNC:857 and HGNC:861 and HGNC:863 and HGNC:864 and HGNC:866) or (HGNC:13527 and HGNC:13724 and HGNC:16832 and HGNC:18265 and HGNC:18303 and HGNC:18481 and HGNC:851 and HGNC:853 and HGNC:855 and HGNC:856 and HGNC:857 and HGNC:861 and HGNC:863) or (HGNC:13527 and HGNC:13724 and HGNC:16832 and HGNC:18265 and HGNC:18303 and HGNC:18481 and HGNC:851 and HGNC:854 and HGNC:855 and HGNC:856 and HGNC:857 and HGNC:861 and HGNC:863) or (HGNC:13527 and HGNC:13724 and HGNC:16832 and HGNC:18265 and HGNC:18303 and HGNC:851 and HGNC:853 and HGNC:855 and HGNC:856 and HGNC:857 and HGNC:861 and HGNC:863 and HGNC:865) or (HGNC:13527 and HGNC:13724 and HGNC:16832 and HGNC:18265 and HGNC:18303 and HGNC:851 and HGNC:853 and HGNC:855 and HGNC:856 and HGNC:857 and HGNC:861 and HGNC:863 and HGNC:866) or (HGNC:13527 and HGNC:13724 and HGNC:16832 and HGNC:18265 and HGNC:18303 and HGNC:851 and HGNC:854 and HGNC:855 and HGNC:856 and HGNC:857 and HGNC:861 and HGNC:863 and HGNC:865) or (HGNC:13527 and HGNC:13724 and HGNC:16832 and HGNC:18265 and HGNC:18303 and HGNC:851 and HGNC:854 and HGNC:855 and HGNC:856 and HGNC:857 and HGNC:861 and HGNC:863 and HGNC:866) or (HGNC:13527 and HGNC:13724 and HGNC:16832 and HGNC:18303 and HGNC:18481 and HGNC:851 and HGNC:853 and HGNC:855 and HGNC:856 and HGNC:857 and HGNC:861 and HGNC:862 and HGNC:863) or (HGNC:13527 and HGNC:13724 and HGNC:16832 and HGNC:18303 and HGNC:18481 and HGNC:851 and HGNC:853 and HGNC:855 and HGNC:856 and HGNC:857 and HGNC:861 and HGNC:863 and HGNC:864) or (HGNC:13527 and HGNC:13724 and HGNC:16832 and HGNC:18303 and HGNC:18481 and HGNC:851 and HGNC:854 and HGNC:855 and HGNC:856 and HGNC:857 and HGNC:861 and HGNC:862 and HGNC:863) or (HGNC:13527 and HGNC:13724 and HGNC:16832 and HGNC:18303 and HGNC:18481 and HGNC:851 and HGNC:854 and HGNC:855 and HGNC:856 and HGNC:857 and HGNC:861 and HGNC:863 and HGNC:864) or (HGNC:13527 and HGNC:13724 and HGNC:16832 and HGNC:18303 and HGNC:851 and HGNC:853 and HGNC:855 and HGNC:856 and HGNC:857 and HGNC:861 and HGNC:862 and HGNC:863 and HGNC:865) or (HGNC:13527 and HGNC:13724 and HGNC:16832 and HGNC:18303 and HGNC:851 and HGNC:853 and HGNC:855 and HGNC:856 and HGNC:857 and HGNC:861 and HGNC:862 and HGNC:863 and HGNC:866) or (HGNC:13527 and HGNC:13724 and HGNC:16832 and HGNC:18303 and HGNC:851 and HGNC:853 and HGNC:855 and HGNC:856 and HGNC:857 and HGNC:861 and HGNC:863 and HGNC:864 and HGNC:865) or (HGNC:13527 and HGNC:13724 and HGNC:16832 and HGNC:18303 and HGNC:851 and HGNC:853 and HGNC:855 and HGNC:856 and HGNC:857 and HGNC:861 and HGNC:863 and HGNC:864 and HGNC:866) or (HGNC:13527 and HGNC:13724 and HGNC:16832 and HGNC:18303 and HGNC:851 and HGNC:854 and HGNC:855 and HGNC:856 and HGNC:857 and HGNC:861 and HGNC:862 and HGNC:863 and HGNC:865) or (HGNC:13527 and HGNC:13724 and HGNC:16832 and HGNC:18303 and HGNC:851 and HGNC:854 and HGNC:855 and HGNC:856 and HGNC:857 and HGNC:861 and HGNC:862 and HGNC:863 and HGNC:866) or (HGNC:13527 and HGNC:13724 and HGNC:16832 and HGNC:18303 and HGNC:851 and HGNC:854 and HGNC:855 and HGNC:856 and HGNC:857 and HGNC:861 and HGNC:863 and HGNC:864 and HGNC:865) or (HGNC:13527 and HGNC:13724 and HGNC:16832 and HGNC:18303 and HGNC:851 and HGNC:854 and HGNC:855 and HGNC:856 and HGNC:857 and HGNC:861 and HGNC:863 and HGNC:864 and HGNC:866) or (HGNC:13527 and HGNC:16832 and HGNC:18125 and HGNC:18264 and HGNC:18265 and HGNC:18266 and HGNC:18303 and HGNC:18481 and HGNC:851 and HGNC:853 and HGNC:855 and HGNC:861 and HGNC:863) or (HGNC:13527 and HGNC:16832 and HGNC:18125 and HGNC:18264 and HGNC:18265 and HGNC:18266 and HGNC:18303 and HGNC:18481 and HGNC:851 and HGNC:854 and HGNC:855 and HGNC:861 and HGNC:863) or (HGNC:13527 and HGNC:16832 and HGNC:18125 and HGNC:18264 and HGNC:18265 and HGNC:18266 and HGNC:18303 and HGNC:851 and HGNC:853 and HGNC:855 and HGNC:861 and HGNC:863 and HGNC:865) or (HGNC:13527 and HGNC:16832 and HGNC:18125 and HGNC:18264 and HGNC:18265 and HGNC:18266 and HGNC:18303 and HGNC:851 and HGNC:853 and HGNC:855 and HGNC:861 and HGNC:863 and HGNC:866) or (HGNC:13527 and HGNC:16832 and HGNC:18125 and HGNC:18264 and HGNC:18265 and HGNC:18266 and HGNC:18303 and HGNC:851 and HGNC:854 and HGNC:855 and HGNC:861 and HGNC:863 and HGNC:865) or (HGNC:13527 and HGNC:16832 and HGNC:18125 and HGNC:18264 and HGNC:18265 and HGNC:18266 and HGNC:18303 and HGNC:851 and HGNC:854 and HGNC:855 and HGNC:861 and HGNC:863 and HGNC:866) or (HGNC:13527 and HGNC:16832 and HGNC:18125 and HGNC:18264 and HGNC:18266 and HGNC:18303 and HGNC:18481 and HGNC:851 and HGNC:853 and HGNC:855 and HGNC:861 and HGNC:862 and HGNC:863) or (HGNC:13527 and HGNC:16832 and HGNC:18125 and HGNC:18264 and HGNC:18266 and HGNC:18303 and HGNC:18481 and HGNC:851 and HGNC:853 and HGNC:855 and HGNC:861 and HGNC:863 and HGNC:864) or (HGNC:13527 and HGNC:16832 and HGNC:18125 and HGNC:18264 and HGNC:18266 and HGNC:18303 and HGNC:18481 and HGNC:851 and HGNC:854 and HGNC:855 and HGNC:861 and HGNC:862 and HGNC:863) or (HGNC:13527 and HGNC:16832 and HGNC:18125 and HGNC:18264 and HGNC:18266 and HGNC:18303 and HGNC:18481 and HGNC:851 and HGNC:854 and HGNC:855 and HGNC:861 and HGNC:863 and HGNC:864) or (HGNC:13527 and HGNC:16832 and HGNC:18125 and HGNC:18264 and HGNC:18266 and HGNC:18303 and HGNC:851 and HGNC:853 and HGNC:855 and HGNC:861 and HGNC:862 and HGNC:863 and HGNC:865) or (HGNC:13527 and HGNC:16832 and HGNC:18125 and HGNC:18264 and HGNC:18266 and HGNC:18303 and HGNC:851 and HGNC:853 and HGNC:855 and HGNC:861 and HGNC:862 and HGNC:863 and HGNC:866) or (HGNC:13527 and HGNC:16832 and HGNC:18125 and HGNC:18264 and HGNC:18266 and HGNC:18303 and HGNC:851 and HGNC:853 and HGNC:855 and HGNC:861 and HGNC:863 and HGNC:864 and HGNC:865) or (HGNC:13527 and HGNC:16832 and HGNC:18125 and HGNC:18264 and HGNC:18266 and HGNC:18303 and HGNC:851 and HGNC:853 and HGNC:855 and HGNC:861 and HGNC:863 and HGNC:864 and HGNC:866) or (HGNC:13527 and HGNC:16832 and HGNC:18125 and HGNC:18264 and HGNC:18266 and HGNC:18303 and HGNC:851 and HGNC:854 and HGNC:855 and HGNC:861 and HGNC:862 and HGNC:863 and HGNC:865) or (HGNC:13527 and HGNC:16832 and HGNC:18125 and HGNC:18264 and HGNC:18266 and HGNC:18303 and HGNC:851 and HGNC:854 and HGNC:855 and HGNC:861 and HGNC:862 and HGNC:863 and HGNC:866) or (HGNC:13527 and HGNC:16832 and HGNC:18125 and HGNC:18264 and HGNC:18266 and HGNC:18303 and HGNC:851 and HGNC:854 and HGNC:855 and HGNC:861 and HGNC:863 and HGNC:864 and HGNC:865) or (HGNC:13527 and HGNC:16832 and HGNC:18125 and HGNC:18264 and HGNC:18266 and HGNC:18303 and HGNC:851 and HGNC:854 and HGNC:855 and HGNC:861 and HGNC:863 and HGNC:864 and HGNC:866) or (HGNC:13527 and HGNC:16832 and HGNC:18125 and HGNC:18265 and HGNC:18266 and HGNC:18303 and HGNC:18481 and HGNC:851 and HGNC:853 and HGNC:855 and HGNC:856 and HGNC:861 and HGNC:863) or (HGNC:13527 and HGNC:16832 and HGNC:18125 and HGNC:18265 and HGNC:18266 and HGNC:18303 and HGNC:18481 and HGNC:851 and HGNC:854 and HGNC:855 and HGNC:856 and HGNC:861 and HGNC:863) or (HGNC:13527 and HGNC:16832 and HGNC:18125 and HGNC:18265 and HGNC:18266 and HGNC:18303 and HGNC:851 and HGNC:853 and HGNC:855 and HGNC:856 and HGNC:861 and HGNC:863 and HGNC:865) or (HGNC:13527 and HGNC:16832 and HGNC:18125 and HGNC:18265 and HGNC:18266 and HGNC:18303 and HGNC:851 and HGNC:853 and HGNC:855 and HGNC:856 and HGNC:861 and HGNC:863 and HGNC:866) or (HGNC:13527 and HGNC:16832 and HGNC:18125 and HGNC:18265 and HGNC:18266 and HGNC:18303 and HGNC:851 and HGNC:854 and HGNC:855 and HGNC:856 and HGNC:861 and HGNC:863 and HGNC:865) or (HGNC:13527 and HGNC:16832 and HGNC:18125 and HGNC:18265 and HGNC:18266 and HGNC:18303 and HGNC:851 and HGNC:854 and HGNC:855 and HGNC:856 and HGNC:861 and HGNC:863 and HGNC:866) or (HGNC:13527 and HGNC:16832 and HGNC:18125 and HGNC:18266 and HGNC:18303 and HGNC:18481 and HGNC:851 and HGNC:853 and HGNC:855 and HGNC:856 and HGNC:861 and HGNC:862 and HGNC:863) or (HGNC:13527 and HGNC:16832 and HGNC:18125 and HGNC:18266 and HGNC:18303 and HGNC:18481 and HGNC:851 and HGNC:853 and HGNC:855 and HGNC:856 and HGNC:861 and HGNC:863 and HGNC:864) or (HGNC:13527 and HGNC:16832 and HGNC:18125 and HGNC:18266 and HGNC:18303 and HGNC:18481 and HGNC:851 and HGNC:854 and HGNC:855 and HGNC:856 and HGNC:861 and HGNC:862 and HGNC:863) or (HGNC:13527 and HGNC:16832 and HGNC:18125 and HGNC:18266 and HGNC:18303 and HGNC:18481 and HGNC:851 and HGNC:854 and HGNC:855 and HGNC:856 and HGNC:861 and HGNC:863 and HGNC:864) or (HGNC:13527 and HGNC:16832 and HGNC:18125 and HGNC:18266 and HGNC:18303 and HGNC:851 and HGNC:853 and HGNC:855 and HGNC:856 and HGNC:861 and HGNC:862 and HGNC:863 and HGNC:865) or (HGNC:13527 and HGNC:16832 and HGNC:18125 and HGNC:18266 and HGNC:18303 and HGNC:851 and HGNC:853 and HGNC:855 and HGNC:856 and HGNC:861 and HGNC:862 and HGNC:863 and HGNC:866) or (HGNC:13527 and HGNC:16832 and HGNC:18125 and HGNC:18266 and HGNC:18303 and HGNC:851 and HGNC:853 and HGNC:855 and HGNC:856 and HGNC:861 and HGNC:863 and HGNC:864 and HGNC:865) or (HGNC:13527 and HGNC:16832 and HGNC:18125 and HGNC:18266 and HGNC:18303 and HGNC:851 and HGNC:853 and HGNC:855 and HGNC:856 and HGNC:861 and HGNC:863 and HGNC:864 and HGNC:866) or (HGNC:13527 and HGNC:16832 and HGNC:18125 and HGNC:18266 and HGNC:18303 and HGNC:851 and HGNC:854 and HGNC:855 and HGNC:856 and HGNC:861 and HGNC:862 and HGNC:863 and HGNC:865) or (HGNC:13527 and HGNC:16832 and HGNC:18125 and HGNC:18266 and HGNC:18303 and HGNC:851 and HGNC:854 and HGNC:855 and HGNC:856 and HGNC:861 and HGNC:862 and HGNC:863 and HGNC:866) or (HGNC:13527 and HGNC:16832 and HGNC:18125 and HGNC:18266 and HGNC:18303 and HGNC:851 and HGNC:854 and HGNC:855 and HGNC:856 and HGNC:861 and HGNC:863 and HGNC:864 and HGNC:865) or (HGNC:13527 and HGNC:16832 and HGNC:18125 and HGNC:18266 and HGNC:18303 and HGNC:851 and HGNC:854 and HGNC:855 and HGNC:856 and HGNC:861 and HGNC:863 and HGNC:864 and HGNC:866) or (HGNC:13527 and HGNC:16832 and HGNC:18264 and HGNC:18265 and HGNC:18266 and HGNC:18303 and HGNC:18481 and HGNC:851 and HGNC:853 and HGNC:855 and HGNC:857 and HGNC:861 and HGNC:863) or (HGNC:13527 and HGNC:16832 and HGNC:18264 and HGNC:18265 and HGNC:18266 and HGNC:18303 and HGNC:18481 and HGNC:851 and HGNC:854 and HGNC:855 and HGNC:857 and HGNC:861 and HGNC:863) or (HGNC:13527 and HGNC:16832 and HGNC:18264 and HGNC:18265 and HGNC:18266 and HGNC:18303 and HGNC:851 and HGNC:853 and HGNC:855 and HGNC:857 and HGNC:861 and HGNC:863 and HGNC:865) or (HGNC:13527 and HGNC:16832 and HGNC:18264 and HGNC:18265 and HGNC:18266 and HGNC:18303 and HGNC:851 and HGNC:853 and HGNC:855 and HGNC:857 and HGNC:861 and HGNC:863 and HGNC:866) or (HGNC:13527 and HGNC:16832 and HGNC:18264 and HGNC:18265 and HGNC:18266 and HGNC:18303 and HGNC:851 and HGNC:854 and HGNC:855 and HGNC:857 and HGNC:861 and HGNC:863 and HGNC:865) or (HGNC:13527 and HGNC:16832 and HGNC:18264 and HGNC:18265 and HGNC:18266 and HGNC:18303 and HGNC:851 and HGNC:854 and HGNC:855 and HGNC:857 and HGNC:861 and HGNC:863 and HGNC:866) or (HGNC:13527 and HGNC:16832 and HGNC:18264 and HGNC:18266 and HGNC:18303 and HGNC:18481 and HGNC:851 and HGNC:853 and HGNC:855 and HGNC:857 and HGNC:861 and HGNC:862 and HGNC:863) or (HGNC:13527 and HGNC:16832 and HGNC:18264 and HGNC:18266 and HGNC:18303 and HGNC:18481 and HGNC:851 and HGNC:853 and HGNC:855 and HGNC:857 and HGNC:861 and